AGORA2 Vibrio parahaemolyticus AQ3810: Plant polysaccharide degradation
Organism: Vibrio parahaemolyticus AQ3810
5 reactions and 5 genes.

1. UDP-apiose:apigenin 7-O-beta-D-glucoside 2-O-beta-D-apiofuranosyltransferase (ABGAFT)
   Apigenin 7-O-beta-D-glucoside + UDP-apiose <=> Apigenin 7-O-[beta-D-apiosyl-(1->2)-beta-D-glucoside] + H+ + UDP  (cytosol)
   Genes: D030_RS24295

2. ATP:L-arabinose 1-phosphotransferase (ARABPT)
   L-arabinose + ATP <=> ADP + beta-L-Arabinose 1-phosphate  (cytosol)
   Genes: D030_RS21285 or WP_005463310.1

3. a-galactosidase (melibiose) (GALS3), EC 3.2.1.22
   H2O + Melibiose => D-Galactose + D-glucose  (cytosol)
   Genes: WP_005462334.1 or D030_RS05730

4. a-galactosidase (stachyose) (STYSGH), EC 3.2.1.22
   H2O + Stachyose <=> D-Galactose + Raffinose  (cytosol)
   Genes: WP_005462334.1 or D030_RS05730

5. Raffinose galactohydrolase (RAFGH), EC 3.2.1.22
   H2O + Raffinose => D-Galactose + Sucrose  (cytosol)
   Genes: WP_005462334.1 or D030_RS05730